Purine metabolism in an organism or community that the file does not name
Subsystem of workspaceWorkingMsiModel25Aug (franciscozorrilla/Chalmers-iGEM2018), a genome-scale metabolic model of an organism or community that the file does not name. It holds 7 reactions.
The model file names no subsystems; reactions are grouped by the subsystem or pathway that their identifiers have in BiGG, VMH, KEGG or MetaCyc, so a group may be only a fragment of its pathway.

- ATP + Glycine + 5-Phospho-beta-D-ribosylamine <=> ADP + Phosphate + 5'-Phosphoribosylglycinamide in the system. 5-Phospho-D-ribosylamine:glycine ligase (ADP-forming), no gene assigned.
- 5'-Phosphoribosylglycinamide + 10-Formyltetrahydrofolate <=> 5'-Phosphoribosyl-N-formylglycinamide + Tetrahydrofolate in the system. 10-Formyltetrahydrofolate:5'-phosphoribosylglycinamide formyltransferase, no gene assigned.
- ATP + L-Glutamine + H2O + 5'-Phosphoribosyl-N-formylglycinamide <=> ADP + 2-(Formamido)-N1-(5-phospho-D-ribosyl)acetamidine + L-Glutamate + Phosphate in the system. 5'-Phosphoribosylformylglycinamide:L-glutamine amido-ligase (ADP-forming), no gene assigned.
- N1-(5-Phospho-D-ribosyl)glycinamide + H2O + 5,10-Methenyltetrahydrofolate <=> N2-Formyl-N1-(5-phospho-D-ribosyl)glycinamide + Tetrahydrofolate in the system. phosphoribosylglycinamide formyltransferase, no gene assigned.
- H2O + IMP <=> 5-Formamido-1-(5-phospho-D-ribosyl)imidazole-4-carboxamide in the system. IMP 1,2-hydrolase (decyclizing), no gene assigned.
- AMP + ATP <=> 2 ADP in the system. ATP:AMP phosphotransferase, no gene assigned.
- GTP + H2O <=> GMP + Diphosphate in the system. GTP diphosphohydrolase (diphosphate-forming), no gene assigned.